One subsystem of Gut microbiome atlas model msp_1276, a genome-scale metabolic model of Succinatimonas hippei (metagenomic species pangenome msp_1276): 5 reactions.
The model file names no subsystems; reactions are grouped by the subsystem or pathway that their identifiers have in BiGG, VMH, KEGG or MetaCyc, so a group may be only a fragment of its pathway.

- H2O + Estrone 3-sulfate -> Sulfate + H+ + Estrone in the cytosol. Estrone 3-sulfate sulfohydrolase (EC 3.1.6.1), no gene assigned.
- NADH + H+ + Urocortisone -> NAD + Cortolone in the cytosol. Cortolone:NAD+ oxidoreductase (EC 1.1.1.53), no gene assigned.
- NADH + H+ + Urocortisol -> NAD + Cortol in the cytosol. Cortol:NAD+ oxidoreductase (EC 1.1.1.53), no gene assigned.
- NADH + H+ + 5beta-Pregnane-3alpha,21-diol-11,20-dione -> NAD + 3alpha,20alpha,21-Trihydroxy-5beta-pregnane-11-one in the cytosol. 3alpha,20alpha,21-Trihydroxy-5beta-pregnane-11-one:NAD+ (EC 1.1.1.53), no gene assigned.
- NADH + H+ + 3alpha-Hydroxy-5beta-pregnane-20-one -> NAD + Diol in the cytosol. Pregnanediol:NAD+ oxidoreductase (EC 1.1.1.53), no gene assigned.

Subsystem: Steroid hormone biosynthesis